AGORA2 Streptococcus pneumoniae GA17545: Glycerophospholipid metabolism
Organism: Streptococcus pneumoniae GA17545
123 reactions and 15 genes.

1. 14-methyl-hexa-decanoyl-ACP[acyl-carrier-protein] transferase (AIHPDCOATA), EC 2.3.1.180
   14-methyl-hexa-decanoyl-ACP + CoA <-> acyl carrier protein + fa12coa,Anteiso-C17:0 CoA Anteisoheptadecanoyl-CoA  (cytosol)
   Genes: CN08_RS05050

2. 2-methylbutanoyl-CoA[acyl-carrier-protein] transferase (2MBCOATA), EC 2.3.1.180
   2-methylbutanoyl-CoA(4-) + acyl carrier protein <-> 2-methylbutanoyl-ACP,2-methylbutyryl-ACP + CoA  (cytosol)
   Genes: CN08_RS05050

3. 12-methyl-tetra-decanoyl-ACP[acyl-carrier-protein] transferase (AIPDCOATA), EC 2.3.1.180
   12-methyl-tetra-decanoyl-ACP + CoA <-> acyl carrier protein + fa4coa,Anteiso-C15:0 CoA Anteisopentadecanoyl-CoA  (cytosol)
   Genes: CN08_RS05050

4. 2-methylpropionyl-CoA[acyl-carrier-protein] transferase (IBCOATA), EC 2.3.1.180
   acyl carrier protein + isobutyryl-CoA(4-) <-> 2-methylpropionyl-ACP,isobutyryl-ACP + CoA  (cytosol)
   Genes: CN08_RS05050

5. 14-methyl-pentadecanoyl-ACP[acyl-carrier-protein] transferase (IHDCOATA), EC 2.3.1.180
   14-methyl-pentadecanoyl-ACP + CoA <-> acyl carrier protein + fa6coa,Iso-C16:0 CoA Isohexadecanoyl-CoA  (cytosol)
   Genes: CN08_RS05050

6. 15-methyl-hexa-decanoyl-ACP[acyl-carrier-protein] transferase (IHPDCOATA), EC 2.3.1.180
   15-methyl-hexa-decanoyl-ACP + CoA <-> acyl carrier protein + fa11coa, Iso-C17:0 CoA Isoheptadecanoyl-CoA  (cytosol)
   Genes: CN08_RS05050

7. 13-methyl-tetra-decanoyl-ACP[acyl-carrier-protein] transferase (IPDCOATA), EC 2.3.1.180
   13-methyl-tetra-decanoyl-ACP + CoA <-> acyl carrier protein + fa3coa,Iso-C15:0 CoA Isopentadecanoyl-CoA  (cytosol)
   Genes: CN08_RS05050

8. 12-methyl-tridecanoyl-ACP[acyl-carrier-protein] transferase (ITDCOATA), EC 2.3.1.180
   12-methyl-tridecanoyl-ACP + CoA <-> acyl carrier protein + fa1coa,Iso-C14:0 CoA Isotetradecanoyl-CoA  (cytosol)
   Genes: CN08_RS05050

9. 3-methylbutanoyl-CoA[acyl-carrier-protein] transferase (IVCOATA), EC 2.3.1.180
   acyl carrier protein + Isovaleryl-CoA <-> 3-methylbutanoyl-ACP,isovaleryl-ACP + CoA  (cytosol)
   Genes: CN08_RS05050

10. hexadecanoyl-ACP[acyl-carrier-protein] transferase (PMTCOATA), EC 2.3.1.180
   CoA + Palmitoyl-ACP (n-C16:0ACP) <-> acyl carrier protein + Palmitoyl-CoA (n-C16:0CoA)  (cytosol)
   Genes: CN08_RS05050

11. stearyl-ACP[acyl-carrier-protein] transferase (STCOATA), EC 2.3.1.180
   CoA + Octadecanoyl-ACP (n-C18:0ACP) <-> acyl carrier protein + Stearoyl-CoA (n-C18:0CoA)  (cytosol)
   Genes: CN08_RS05050

12. tetradecanoyl-ACP[acyl-carrier-protein] transferase (TDCOATA), EC 2.3.1.180
   CoA + Myristoyl-ACP (n-C14:0ACP) <-> acyl carrier protein + Tetradecanoyl-CoA (n-C14:0CoA)  (cytosol)
   Genes: CN08_RS05050

13. myristoyl-1-acylglycerol-3-phosphate O-acyltransferase (ACOAAGPAT140), EC 2.3.1.51
   1-tetradecanoyl-sn-glycerol 3-phosphate + Tetradecanoyl-CoA (n-C14:0CoA) -> CoA + 1,2-ditetradecanoyl-sn-glycerol 3-phosphate  (cytosol)
   Genes: CN08_RS10580

14. CDP-diacylglycerol synthetase (n-C14:0) (DASYN140), EC 2.7.7.41
   CTP + H+ + 1,2-ditetradecanoyl-sn-glycerol 3-phosphate -> CDP-1,2-ditetradecanoylglycerol + Diphosphate  (cytosol)
   Genes: CN08_RS04295

15. Phosphatidylglycerol synthase (n-C14:0) (PGSA140), EC 2.7.8.5
   CDP-1,2-ditetradecanoylglycerol + Glycerol 3-phosphate -> CMP + H+ + Phosphatidylglycerophosphate (ditetradecanoyl, n-C14:0)  (cytosol)
   Genes: CN08_RS13640

16. phosphatidylglycerol phosphate phosphatase (n-C14:0) (PGPP140), EC 3.1.3.27
   H2O + Phosphatidylglycerophosphate (ditetradecanoyl, n-C14:0) -> Phosphatidylglycerol (ditetradecanoyl, n-C14:0) + phosphate  (cytosol)
   Genes: CN08_RS12030

17. myristoyl-cardiolipin synthase (CLPNS140), EC 2.7.8.-
   2 Phosphatidylglycerol (ditetradecanoyl, n-C14:0) <-> cardiolipin (tetratetradecanoyl, n-C14:0) + Glycerol  (cytosol)
   Genes: CN08_RS03990

18. palmitoyl-cardiolipin synthase (CLPNS160), EC 2.7.8.-
   2 Phosphatidylglycerol (dihexadecanoyl, n-C16:0) <-> cardiolipin (tetrahexadecanoyl, n-C16:0) + Glycerol  (cytosol)
   Genes: CN08_RS03990

19. stearoyl-cardiolipin synthase (CLPNS180), EC 2.7.8.-
   2 Phosphatidylglycerol (dioctadecanoyl, n-C18:0) <-> cardiolipin (tetraoctadecanoyl, n-C18:0) + Glycerol  (cytosol)
   Genes: CN08_RS03990

20. anteisopentadecanoyl-cardiolipin synthase (CLPNSAI15), EC 2.7.8.-
   2 Phosphatidylglycerol (12-methyl-tetradecanoyl, anteiso-C15) <-> cardiolipin (12-methyl-tetradecanoyl, anteiso-C15) + Glycerol  (cytosol)
   Genes: CN08_RS03990

21. anteisoheptadecanoyl-cardiolipin synthase (CLPNSAI17), EC 2.7.8.-
   2 Phosphatidylglycerol (14-methyl-hexadecanoyl, anteiso-C17) <-> cardiolipin (14-methyl-hexadecanoyl, anteiso-C17) + Glycerol  (cytosol)
   Genes: CN08_RS03990

22. isotetradecanoyl-cardiolipin synthase (CLPNSI14), EC 2.7.8.-
   2 Phosphatidylglycerol (12-methyltridecanoyl, iso-C14) <-> cardiolipin (12-methyl-tridecanoyl, iso-C14) + Glycerol  (cytosol)
   Genes: CN08_RS03990

23. isopentadecanoyl-cardiolipin synthase (CLPNSI15), EC 2.7.8.-
   2 Phosphatidylglycerol (13-methyltetradecanoyl, iso-C15) <-> cardiolipin (13-methyl-tetradecanoyl, iso-C15) + Glycerol  (cytosol)
   Genes: CN08_RS03990

24. isohexadecanoyl-cardiolipin synthase (CLPNSI16), EC 2.7.8.-
   2 Phosphatidylglycerol (14-methylpentadecanoyl, iso-C16) <-> cardiolipin (14-methyl-pentadecanoyl, iso-C16) + Glycerol  (cytosol)
   Genes: CN08_RS03990

25. isoheptadecanoyl-cardiolipin synthase (CLPNSI17), EC 2.7.8.-
   2 Phosphatidylglycerol (15-methyl-hexadecanoyl, iso-C17) <-> cardiolipin (15-methyl-hexadecanoyl, iso-C17) + Glycerol  (cytosol)
   Genes: CN08_RS03990

26. Glycerol dehydrogenase (GLYCDx), EC 1.1.1.6
   Glycerol + NAD+ -> glycerone + H+ + NADH  (cytosol)
   Genes: CN08_RS04260

27. Glycerol Kinase (GLYK), EC 2.7.1.30
   ATP + Glycerol -> ADP + Glycerol 3-phosphate + H+  (cytosol)
   Genes: CN08_RS13475

28. glycerol-3-phosphate acyltransferase (C12:0) (G3PAT120), EC 2.3.1.15
   Dodecanoyl-ACP (n-C12:0ACP) + Glycerol 3-phosphate -> 1-acyl-sn-glycerol 3-phosphate(2-) + acyl carrier protein  (cytosol)
   Genes: CN08_RS03320 and CN08_RS06980

29. 1-tetradecanoyl-sn-glycerol 3-phosphate O-acyltransferase (n-C12:0) (AGPAT120), EC 2.3.1.51
   1-acyl-sn-glycerol 3-phosphate(2-) + Dodecanoyl-ACP (n-C12:0ACP) -> acyl carrier protein + 1,2-didodecanoyl-sn-glycerol 3-phosphate  (cytosol)
   Genes: CN08_RS10580

30. CDP-diacylglycerol synthetase (n-C12:0) (DASYN120), EC 2.7.7.41
   CTP + H+ + 1,2-didodecanoyl-sn-glycerol 3-phosphate -> CDP-1,2-didodecanoylglycerol + Diphosphate  (cytosol)
   Genes: CN08_RS04295

31. Phosphatidylglycerol synthase (n-C12:0) (PGSA120), EC 2.7.8.5
   CDP-1,2-didodecanoylglycerol + Glycerol 3-phosphate -> CMP + H+ + Phosphatidylglycerophosphate (didodecanoyl, n-C12:0)  (cytosol)
   Genes: CN08_RS13640

32. phosphatidylglycerol phosphate phosphatase (n-C14:0) (PGPP120), EC 3.1.3.27
   H2O + Phosphatidylglycerophosphate (didodecanoyl, n-C12:0) -> Phosphatidylglycerol (didodecanoyl, n-C12:0) + phosphate  (cytosol)
   Genes: CN08_RS12030

33. glycerol-3-phosphate acyltransferase (C14:0) (G3PAT140), EC 2.3.1.15
   Glycerol 3-phosphate + Myristoyl-ACP (n-C14:0ACP) -> 1-tetradecanoyl-sn-glycerol 3-phosphate + acyl carrier protein  (cytosol)
   Genes: CN08_RS06980 and CN08_RS03320

34. 1-tetradecanoyl-sn-glycerol 3-phosphate O-acyltransferase (n-C14:0) (AGPAT140), EC 2.3.1.51
   1-tetradecanoyl-sn-glycerol 3-phosphate + Myristoyl-ACP (n-C14:0ACP) -> acyl carrier protein + 1,2-ditetradecanoyl-sn-glycerol 3-phosphate  (cytosol)
   Genes: CN08_RS10580

35. glycerol-3-phosphate acyltransferase (C14:1) (G3PAT141), EC 2.3.1.15
   Glycerol 3-phosphate + cis-tetradec-7-enoyl-[acyl-carrier protein] (n-C14:1) -> 1-tetradec-7-enoyl-sn-glycerol 3-phosphate + acyl carrier protein  (cytosol)
   Genes: CN08_RS03320 and CN08_RS06980

36. 1-tetradec-7-enoyl-sn-glycerol 3-phosphate O-acyltransferase (n-C14:1) (AGPAT141), EC 2.3.1.51
   1-tetradec-7-enoyl-sn-glycerol 3-phosphate + cis-tetradec-7-enoyl-[acyl-carrier protein] (n-C14:1) -> acyl carrier protein + 1,2-ditetradec-7-enoyl-sn-glycerol 3-phosphate  (cytosol)
   Genes: CN08_RS10580

37. CDP-diacylglycerol synthetase (n-C14:1) (DASYN141), EC 2.7.7.41
   CTP + H+ + 1,2-ditetradec-7-enoyl-sn-glycerol 3-phosphate -> CDP-1,2-ditetradec-7-enoylglycerol + Diphosphate  (cytosol)
   Genes: CN08_RS04295

38. Phosphatidylglycerol synthase (n-C14:1) (PGSA141), EC 2.7.8.5
   CDP-1,2-ditetradec-7-enoylglycerol + Glycerol 3-phosphate -> CMP + H+ + Phosphatidylglycerophosphate (ditetradec-7-enoyl, n-C14:1)  (cytosol)
   Genes: CN08_RS13640

39. phosphatidylglycerol phosphate phosphatase (n-C14:1) (PGPP141), EC 3.1.3.27
   H2O + Phosphatidylglycerophosphate (ditetradec-7-enoyl, n-C14:1) -> Phosphatidylglycerol (ditetradec-7-enoyl, n-C14:1) + phosphate  (cytosol)
   Genes: CN08_RS12030

40. glycerol-3-phosphate acyltransferase (C16:0) (G3PAT160), EC 2.3.1.15
   Glycerol 3-phosphate + Palmitoyl-ACP (n-C16:0ACP) -> 1-hexadecanoyl-sn-glycerol 3-phosphate + acyl carrier protein  (cytosol)
   Genes: CN08_RS06980 and CN08_RS03320

41. palmitoyl-1-acylglycerol-3-phosphate O-acyltransferase (ACOAAGPAT160), EC 2.3.1.51
   1-hexadecanoyl-sn-glycerol 3-phosphate + Palmitoyl-CoA (n-C16:0CoA) -> CoA + 1,2-dihexadecanoyl-sn-glycerol 3-phosphate  (cytosol)
   Genes: CN08_RS10580

42. CDP-diacylglycerol synthetase (n-C16:0) (DASYN160), EC 2.7.7.41
   CTP + H+ + 1,2-dihexadecanoyl-sn-glycerol 3-phosphate -> CDP-1,2-dihexadecanoylglycerol + Diphosphate  (cytosol)
   Genes: CN08_RS04295

43. Phosphatidylglycerol synthase (n-C16:0) (PGSA160), EC 2.7.8.5
   CDP-1,2-dihexadecanoylglycerol + Glycerol 3-phosphate -> CMP + H+ + Phosphatidylglycerophosphate (dihexadecanoyl, n-C16:0)  (cytosol)
   Genes: CN08_RS13640

44. phosphatidylglycerol phosphate phosphatase (n-C16:0) (PGPP160), EC 3.1.3.27
   H2O + Phosphatidylglycerophosphate (dihexadecanoyl, n-C16:0) -> Phosphatidylglycerol (dihexadecanoyl, n-C16:0) + phosphate  (cytosol)
   Genes: CN08_RS12030

45. 1-hexadecanoyl-sn-glycerol 3-phosphate O-acyltransferase (n-C16:0) (AGPAT160), EC 2.3.1.51
   1-hexadecanoyl-sn-glycerol 3-phosphate + Palmitoyl-ACP (n-C16:0ACP) -> acyl carrier protein + 1,2-dihexadecanoyl-sn-glycerol 3-phosphate  (cytosol)
   Genes: CN08_RS10580

46. glycerol-3-phosphate acyltransferase (C16:1) (G3PAT161), EC 2.3.1.15
   Glycerol 3-phosphate + cis-hexadec-9-enoyl-[acyl-carrier protein] (n-C16:1) -> 1-hexadec-9-enoyl-sn-glycerol 3-phosphate + acyl carrier protein  (cytosol)
   Genes: CN08_RS06980 and CN08_RS03320

47. 1-hexadec-7-enoyl-sn-glycerol 3-phosphate O-acyltransferase (n-C16:1) (AGPAT161), EC 2.3.1.51
   1-hexadec-9-enoyl-sn-glycerol 3-phosphate + cis-hexadec-9-enoyl-[acyl-carrier protein] (n-C16:1) -> acyl carrier protein + 1,2-dihexadec-9-enoyl-sn-glycerol 3-phosphate  (cytosol)
   Genes: CN08_RS10580

48. CDP-diacylglycerol synthetase (n-C16:1) (DASYN161), EC 2.7.7.41
   CTP + H+ + 1,2-dihexadec-9-enoyl-sn-glycerol 3-phosphate -> CDP-1,2-dihexadec-9-enoylglycerol + Diphosphate  (cytosol)
   Genes: CN08_RS04295

49. Phosphatidylglycerol synthase (n-C16:1) (PGSA161), EC 2.7.8.5
   CDP-1,2-dihexadec-9-enoylglycerol + Glycerol 3-phosphate -> CMP + H+ + Phosphatidylglycerophosphate (dihexadec-9-enoyl, n-C16:1)  (cytosol)
   Genes: CN08_RS13640

50. phosphatidylglycerol phosphate phosphatase (n-C16:1) (PGPP161), EC 3.1.3.27
   H2O + Phosphatidylglycerophosphate (dihexadec-9-enoyl, n-C16:1) -> Phosphatidylglycerol (dihexadec-9-enoyl, n-C16:1) + phosphate  (cytosol)
   Genes: CN08_RS12030

51. glycerol-3-phosphate acyltransferase (C18:0) (G3PAT180), EC 2.3.1.15
   Glycerol 3-phosphate + Octadecanoyl-ACP (n-C18:0ACP) -> 1-octadecanoyl-sn-glycerol 3-phosphate + acyl carrier protein  (cytosol)
   Genes: CN08_RS06980 and CN08_RS03320

52. stearoyl-1-acylglycerol-3-phosphate O-acyltransferase (ACOAAGPAT180), EC 2.3.1.51
   1-octadecanoyl-sn-glycerol 3-phosphate + Stearoyl-CoA (n-C18:0CoA) -> CoA + 1,2-dioctadecanoyl-sn-glycerol 3-phosphate  (cytosol)
   Genes: CN08_RS10580

53. CDP-diacylglycerol synthetase (n-C18:0) (DASYN180), EC 2.7.7.41
   CTP + H+ + 1,2-dioctadecanoyl-sn-glycerol 3-phosphate -> CDP-1,2-dioctadecanoylglycerol + Diphosphate  (cytosol)
   Genes: CN08_RS04295

54. Phosphatidylglycerol synthase (n-C18:0) (PGSA180), EC 2.7.8.5
   CDP-1,2-dioctadecanoylglycerol + Glycerol 3-phosphate -> CMP + H+ + Phosphatidylglycerophosphate (dioctadecanoyl, n-C18:0)  (cytosol)
   Genes: CN08_RS13640

55. phosphatidylglycerol phosphate phosphatase (n-C18:0) (PGPP180), EC 3.1.3.27
   H2O + Phosphatidylglycerophosphate (dioctadecanoyl, n-C18:0) -> Phosphatidylglycerol (dioctadecanoyl, n-C18:0) + phosphate  (cytosol)
   Genes: CN08_RS12030

56. Phosphatidylserine syntase (n-C18:0) (PSSA180), EC 2.7.8.8
   CDP-1,2-dioctadecanoylglycerol + L-serine -> CMP + H+ + phosphatidylserine (dioctadecanoyl, n-C18:0)  (cytosol)

57. Phosphatidylserine decarboxylase (n-C18:0) (PSD180), EC 4.1.1.65
   H+ + phosphatidylserine (dioctadecanoyl, n-C18:0) -> CO2 + phosphatidylethanolamine (dioctadecanoyl, n-C18:0)  (cytosol)

58. Phosphatidate phosphatase (n-C18:0) (PAPA180), EC 3.1.3.4
   H2O + 1,2-dioctadecanoyl-sn-glycerol 3-phosphate -> 1,2-Diacyl-sn-glycerol (dioctadecanoyl, n-C18:0) + phosphate  (cytosol)

59. diacylglycerol kinase (n-C18:0) (DAGK180), EC 2.7.1.107
   1,2-Diacyl-sn-glycerol (dioctadecanoyl, n-C18:0) + ATP -> ADP + H+ + 1,2-dioctadecanoyl-sn-glycerol 3-phosphate  (cytosol)
   Genes: CN08_RS07585

60. 1-octadecanoyl-sn-glycerol 3-phosphate O-acyltransferase (n-C18:0) (AGPAT180), EC 2.3.1.51
   1-octadecanoyl-sn-glycerol 3-phosphate + Octadecanoyl-ACP (n-C18:0ACP) -> acyl carrier protein + 1,2-dioctadecanoyl-sn-glycerol 3-phosphate  (cytosol)
   Genes: CN08_RS10580

61. glycerol-3-phosphate acyltransferase (C18:1) (G3PAT181), EC 2.3.1.15
   Glycerol 3-phosphate + cis-octadec-11-enoyl-[acyl-carrier protein] (n-C18:1) -> 1-octadec-11-enoyl-sn-glycerol 3-phosphate + acyl carrier protein  (cytosol)
   Genes: CN08_RS03320 and CN08_RS06980

62. 1-octadec-7-enoyl-sn-glycerol 3-phosphate O-acyltransferase (n-C18:1) (AGPAT181), EC 2.3.1.51
   1-octadec-11-enoyl-sn-glycerol 3-phosphate + cis-octadec-11-enoyl-[acyl-carrier protein] (n-C18:1) -> acyl carrier protein + 1,2-dioctadec-11-enoyl-sn-glycerol 3-phosphate  (cytosol)
   Genes: CN08_RS10580

63. CDP-diacylglycerol synthetase (n-C18:1) (DASYN181), EC 2.7.7.41
   CTP + H+ + 1,2-dioctadec-11-enoyl-sn-glycerol 3-phosphate -> CDP-1,2-dioctadec-11-enoylglycerol + Diphosphate  (cytosol)
   Genes: CN08_RS04295

64. Phosphatidylglycerol synthase (n-C18:1) (PGSA181), EC 2.7.8.5
   CDP-1,2-dioctadec-11-enoylglycerol + Glycerol 3-phosphate -> CMP + H+ + Phosphatidylglycerophosphate (dioctadec-11-enoyl, n-C18:1)  (cytosol)
   Genes: CN08_RS13640

65. phosphatidylglycerol phosphate phosphatase (n-C18:1) (PGPP181), EC 3.1.3.27
   H2O + Phosphatidylglycerophosphate (dioctadec-11-enoyl, n-C18:1) -> Phosphatidylglycerol (dioctadec-11-enoyl, n-C18:1) + phosphate  (cytosol)
   Genes: CN08_RS12030

66. anteisopentadecanoyl-glycerol-3-phosphate O-acyltransferase (G3PATAI15), EC 2.3.1.15
   fa4coa,Anteiso-C15:0 CoA Anteisopentadecanoyl-CoA + Glycerol 3-phosphate + H+ -> 1-anteisopentadecanoyl-sn-glycerol 3-phosphate (12-methyl-tetradecanoyl, anteiso-C15) + CoA  (cytosol)
   Genes: CN08_RS06980 and CN08_RS03320

67. anteisopentadecanoyl-1-acylglycerol-3-phosphate O-acyltransferase (ACOAAGPATAI15), EC 2.3.1.51
   1-anteisopentadecanoyl-sn-glycerol 3-phosphate (12-methyl-tetradecanoyl, anteiso-C15) + fa4coa,Anteiso-C15:0 CoA Anteisopentadecanoyl-CoA -> CoA + H+ + 1,2-dianteisopentadecanoyl-sn-glycerol 3-phosphate (12-methyl-tetradecanoyl, anteiso-C15)  (cytosol)
   Genes: CN08_RS10580

68. anteisopentadecanoyl-phosphatidate cytidylyltransferase (DASYNAI15), EC 2.7.7.41
   CTP + H+ + 1,2-dianteisopentadecanoyl-sn-glycerol 3-phosphate (12-methyl-tetradecanoyl, anteiso-C15) -> CDP-1,2-dianteisopentadecanoylglycerol (12-methyl-tetradecanoyl, anteiso-C15) + Diphosphate  (cytosol)
   Genes: CN08_RS04295

69. anteisopentadecanoyl-CDPdiacylglycerolsn-glycerol-3-phosphate 3-phosphatidyltransferase (PGSAAI15), EC 2.7.8.5
   CDP-1,2-dianteisopentadecanoylglycerol (12-methyl-tetradecanoyl, anteiso-C15) + Glycerol 3-phosphate -> CMP + H+ + Phosphatidylglycerophosphate (12-methyl-tetradecanoyl, anteiso-C15)  (cytosol)
   Genes: CN08_RS13640

70. anteisopentadecanoyl-Phosphatidylglycerophosphate phosphohydrolase (PGPPAI15), EC 3.1.3.27
   H2O + Phosphatidylglycerophosphate (12-methyl-tetradecanoyl, anteiso-C15) -> Phosphatidylglycerol (12-methyl-tetradecanoyl, anteiso-C15) + phosphate  (cytosol)
   Genes: CN08_RS12030

71. anteisoheptadecanoyl-glycerol-3-phosphate O-acyltransferase (G3PATAI17), EC 2.3.1.15
   fa12coa,Anteiso-C17:0 CoA Anteisoheptadecanoyl-CoA + Glycerol 3-phosphate -> 1-anteisoheptadecanoyl-sn-glycerol 3-phosphate (14-methyl-hexadecanoyl, anteiso-C17) + CoA  (cytosol)
   Genes: CN08_RS06980 and CN08_RS03320

72. anteisoheptadecanoyl-1-acylglycerol-3-phosphate O-acyltransferase (ACOAAGPATAI17), EC 2.3.1.51
   1-anteisoheptadecanoyl-sn-glycerol 3-phosphate (14-methyl-hexadecanoyl, anteiso-C17) + fa12coa,Anteiso-C17:0 CoA Anteisoheptadecanoyl-CoA -> CoA + 1,2-dianteisoheptadecanoyl-sn-glycerol 3-phosphate (14-methyl-hexadecanoyl, anteiso-C17)  (cytosol)
   Genes: CN08_RS10580

73. anteisoheptadecanoyl-phosphatidate cytidylyltransferase (DASYNAI17), EC 2.7.7.41
   CTP + H+ + 1,2-dianteisoheptadecanoyl-sn-glycerol 3-phosphate (14-methyl-hexadecanoyl, anteiso-C17) -> CDP-1,2-dianteisoheptadecanoylglycerol (14-methyl-hexadecanoyl, anteiso-C17) + Diphosphate  (cytosol)
   Genes: CN08_RS04295

74. anteisoheptadecanoyl-CDPdiacylglycerolsn-glycerol-3-phosphate 3-phosphatidyltransferase (PGSAAI17), EC 2.7.8.5
   CDP-1,2-dianteisoheptadecanoylglycerol (14-methyl-hexadecanoyl, anteiso-C17) + Glycerol 3-phosphate -> CMP + H+ + Phosphatidylglycerophosphate (14-methyl-hexadecanoyl, anteiso-C17)  (cytosol)
   Genes: CN08_RS13640

75. anteisoheptadecanoyl-Phosphatidylglycerophosphate phosphohydrolase (PGPPAI17), EC 3.1.3.27
   H2O + Phosphatidylglycerophosphate (14-methyl-hexadecanoyl, anteiso-C17) -> Phosphatidylglycerol (14-methyl-hexadecanoyl, anteiso-C17) + phosphate  (cytosol)
   Genes: CN08_RS12030

76. anteisoheptadecanoyl-CDPdiacylglycerol-serine O-phosphatidyltransferase (PSSAAI17), EC 2.7.8.8
   CDP-1,2-dianteisoheptadecanoylglycerol (14-methyl-hexadecanoyl, anteiso-C17) + L-serine -> CMP + H+ + Phosphatidylserine (14-methyl-hexadecanoyl, anteiso-C17)  (cytosol)

77. anteisoheptadecanoyl-phosphatidylserine decarboxylase (PSDAI17), EC 4.1.1.65
   H+ + Phosphatidylserine (14-methyl-hexadecanoyl, anteiso-C17) -> CO2 + Phosphatidylethanolamine (14-methyl-hexadecanoyl, anteiso-C17)  (cytosol)

78. anteisoheptadecanoyl-phosphatidic acid phosphatase (PAAI17P), EC 3.1.3.4
   H2O + 1,2-dianteisoheptadecanoyl-sn-glycerol 3-phosphate (14-methyl-hexadecanoyl, anteiso-C17) -> 1,2-Dianteisoheptadecanoyl-sn-glycerol + phosphate  (cytosol)

79. anteisoheptadecanoyl-UDP-glucosyltransferase (monoglucosyl) (AIHDUDPMG)
   1,2-Dianteisoheptadecanoyl-sn-glycerol + UDPglucose <-> H+ + Monoglucosyl-1,2 dianteisoheptadecanoylglycerol + UDP  (cytosol)

80. anteisoheptadecanoyl-UDP-glucosyltransferase (diglucosyl) (AIHDUPDG)
   Monoglucosyl-1,2 dianteisoheptadecanoylglycerol + UDPglucose <-> Diglucosyl-1,2 dianteisoheptadecanoylglycerol + H+ + UDP  (cytosol)

81. anteisoheptadecanoyl-Diacylglycerol kinase (IAHDGK), EC 2.7.1.107
   1,2-Dianteisoheptadecanoyl-sn-glycerol + ATP -> ADP + H+ + 1,2-dianteisoheptadecanoyl-sn-glycerol 3-phosphate (14-methyl-hexadecanoyl, anteiso-C17)  (cytosol)
   Genes: CN08_RS07585

82. isotetradecanoyl-glycerol-3-phosphate O-acyltransferase (G3PATI14), EC 2.3.1.15
   Glycerol 3-phosphate + H+ + fa1coa,Iso-C14:0 CoA Isotetradecanoyl-CoA -> 1-isotetradecanoyl-sn-glycerol 3-phosphate (12-methyl-tridecanoyl, iso-C14) + CoA  (cytosol)
   Genes: CN08_RS03320 and CN08_RS06980

83. isotetradecanoyl-1-acylglycerol-3-phosphate O-acyltransferase (ACOAAGPATI14), EC 2.3.1.51
   1-isotetradecanoyl-sn-glycerol 3-phosphate (12-methyl-tridecanoyl, iso-C14) + fa1coa,Iso-C14:0 CoA Isotetradecanoyl-CoA -> CoA + H+ + 1,2-diisotetradecanoyl-sn-glycerol 3-phosphate (12-methyl-tridecanoyl, iso-C14)  (cytosol)
   Genes: CN08_RS10580

84. isotetradecanoyl-phosphatidate cytidylyltransferase (DASYNI14), EC 2.7.7.41
   CTP + H+ + 1,2-diisotetradecanoyl-sn-glycerol 3-phosphate (12-methyl-tridecanoyl, iso-C14) -> CDP-1,2-diisotetradecanoylglycerol (12-methyl-tridecanoyl, iso-C14) + Diphosphate  (cytosol)
   Genes: CN08_RS04295

85. isotetradecanoyl-CDPdiacylglycerolsn-glycerol-3-phosphate 3-phosphatidyltransferase (PGSAI14), EC 2.7.8.5
   CDP-1,2-diisotetradecanoylglycerol (12-methyl-tridecanoyl, iso-C14) + Glycerol 3-phosphate -> CMP + H+ + Phosphatidylglycerophosphate (12-methyltridecanoyl, iso-C14)  (cytosol)
   Genes: CN08_RS13640

86. isotetradecanoyl-Phosphatidylglycerophosphate phosphohydrolase (PGPPI14), EC 3.1.3.27
   H2O + Phosphatidylglycerophosphate (12-methyltridecanoyl, iso-C14) -> Phosphatidylglycerol (12-methyltridecanoyl, iso-C14) + phosphate  (cytosol)
   Genes: CN08_RS12030

87. isopentadecanoyl-glycerol-3-phosphate O-acyltransferase (G3PATI15), EC 2.3.1.15
   Glycerol 3-phosphate + H+ + fa3coa,Iso-C15:0 CoA Isopentadecanoyl-CoA -> 1-isopentadecanoyl-sn-glycerol 3-phosphate (13-methyl-tetradecanoyl, iso-C15) + CoA  (cytosol)
   Genes: CN08_RS06980 and CN08_RS03320

88. isopentadecanoyl-1-acylglycerol-3-phosphate O-acyltransferase (ACOAAGPATI15), EC 2.3.1.51
   1-isopentadecanoyl-sn-glycerol 3-phosphate (13-methyl-tetradecanoyl, iso-C15) + fa3coa,Iso-C15:0 CoA Isopentadecanoyl-CoA -> CoA + H+ + 1,2-diisopentadecanoyl-sn-glycerol 3-phosphate (13-methyl-tetradecanoyl, iso-C15)  (cytosol)
   Genes: CN08_RS10580

89. isopentadecanoyl-phosphatidate cytidylyltransferase (DASYNI15), EC 2.7.7.41
   CTP + H+ + 1,2-diisopentadecanoyl-sn-glycerol 3-phosphate (13-methyl-tetradecanoyl, iso-C15) -> CDP-1,2-diisopentadecanoylglycerol (13-methyl-tetradecanoyl, iso-C15) + Diphosphate  (cytosol)
   Genes: CN08_RS04295

90. isopentadecanoyl-CDPdiacylglycerolsn-glycerol-3-phosphate 3-phosphatidyltransferase (PGSAI15), EC 2.7.8.5
   CDP-1,2-diisopentadecanoylglycerol (13-methyl-tetradecanoyl, iso-C15) + Glycerol 3-phosphate -> CMP + H+ + Phosphatidylglycerophosphate (13-methyltetradecanoyl, iso-C15)  (cytosol)
   Genes: CN08_RS13640

91. isopentadecanoyl-Phosphatidylglycerophosphate phosphohydrolase (PGPPI15), EC 3.1.3.27
   H2O + Phosphatidylglycerophosphate (13-methyltetradecanoyl, iso-C15) -> Phosphatidylglycerol (13-methyltetradecanoyl, iso-C15) + phosphate  (cytosol)
   Genes: CN08_RS12030

92. isohexadecanoyl-glycerol-3-phosphate O-acyltransferase (G3PATI16), EC 2.3.1.15
   Glycerol 3-phosphate + H+ + fa6coa,Iso-C16:0 CoA Isohexadecanoyl-CoA -> 1-isohexadecanoyl-sn-glycerol 3-phosphate (14-methyl-pentadecanoyl, iso-C16) + CoA  (cytosol)
   Genes: CN08_RS06980 and CN08_RS03320

93. isohexadecanoyl-1-acylglycerol-3-phosphate O-acyltransferase (ACOAAGPATI16), EC 2.3.1.51
   1-isohexadecanoyl-sn-glycerol 3-phosphate (14-methyl-pentadecanoyl, iso-C16) + fa6coa,Iso-C16:0 CoA Isohexadecanoyl-CoA -> CoA + H+ + 1,2-diisohexadecanoyl-sn-glycerol 3-phosphate (14-methyl-pentadecanoyl, iso-C16)  (cytosol)
   Genes: CN08_RS10580

94. isohexadecanoyl-phosphatidate cytidylyltransferase (DASYNI16), EC 2.7.7.41
   CTP + H+ + 1,2-diisohexadecanoyl-sn-glycerol 3-phosphate (14-methyl-pentadecanoyl, iso-C16) -> CDP-1,2-diisohexadecanoylglycerol (14-methyl-pentadecanoyl, iso-C16) + Diphosphate  (cytosol)
   Genes: CN08_RS04295

95. isohexadecanoyl-CDPdiacylglycerolsn-glycerol-3-phosphate 3-phosphatidyltransferase (PGSAI16), EC 2.7.8.5
   CDP-1,2-diisohexadecanoylglycerol (14-methyl-pentadecanoyl, iso-C16) + Glycerol 3-phosphate -> CMP + H+ + Phosphatidylglycerophosphate (14-methylpentadecanoyl, iso-C16)  (cytosol)
   Genes: CN08_RS13640

96. isohexadecanoyl-Phosphatidylglycerophosphate phosphohydrolase (PGPPI16), EC 3.1.3.27
   H2O + Phosphatidylglycerophosphate (14-methylpentadecanoyl, iso-C16) -> Phosphatidylglycerol (14-methylpentadecanoyl, iso-C16) + phosphate  (cytosol)
   Genes: CN08_RS12030

97. isoheptadecanoyl-glycerol-3-phosphate O-acyltransferase (G3PATI17), EC 2.3.1.15
   Glycerol 3-phosphate + fa11coa, Iso-C17:0 CoA Isoheptadecanoyl-CoA -> 1-isoheptadecanoyl-sn-glycerol 3-phosphate (15-methyl-hexadecanoyl, iso-C17) + CoA  (cytosol)
   Genes: CN08_RS03320 and CN08_RS06980

98. isoheptadecanoyl-1-acylglycerol-3-phosphate O-acyltransferase (ACOAAGPATI17), EC 2.3.1.51
   1-isoheptadecanoyl-sn-glycerol 3-phosphate (15-methyl-hexadecanoyl, iso-C17) + fa11coa, Iso-C17:0 CoA Isoheptadecanoyl-CoA -> CoA + 1,2-diisoheptadecanoyl-sn-glycerol 3-phosphate (15-methyl-hexadecanoyl, iso-C17)  (cytosol)
   Genes: CN08_RS10580

99. isoheptadecanoyl-phosphatidate cytidylyltransferase (DASYNI17), EC 2.7.7.41
   CTP + H+ + 1,2-diisoheptadecanoyl-sn-glycerol 3-phosphate (15-methyl-hexadecanoyl, iso-C17) -> CDP-1,2-diisoheptadecanoylglycerol (15-methyl-hexadecanoyl, iso-C17) + Diphosphate  (cytosol)
   Genes: CN08_RS04295

100. isoheptadecanoyl-CDPdiacylglycerolsn-glycerol-3-phosphate 3-phosphatidyltransferase (PGSAI17), EC 2.7.8.5
   CDP-1,2-diisoheptadecanoylglycerol (15-methyl-hexadecanoyl, iso-C17) + Glycerol 3-phosphate -> CMP + H+ + Phosphatidylglycerophosphate (15-methyl-hexadecanoyl, iso-C17)  (cytosol)
   Genes: CN08_RS13640

101. isoheptadecanoyl-Phosphatidylglycerophosphate phosphohydrolase (PGPPI17), EC 3.1.3.27
   H2O + Phosphatidylglycerophosphate (15-methyl-hexadecanoyl, iso-C17) -> Phosphatidylglycerol (15-methyl-hexadecanoyl, iso-C17) + phosphate  (cytosol)
   Genes: CN08_RS12030

102. isoheptadecanoyl-CDPdiacylglycerol-serine O-phosphatidyltransferase (PSSAI17), EC 2.7.8.8
   CDP-1,2-diisoheptadecanoylglycerol (15-methyl-hexadecanoyl, iso-C17) + L-serine -> CMP + H+ + Phosphatidylserine (15-methyl-hexadecanoyl, iso-C17)  (cytosol)

103. isoheptadecanoyl-phosphatidylserine decarboxylase (PSDI17), EC 4.1.1.65
   H+ + Phosphatidylserine (15-methyl-hexadecanoyl, iso-C17) -> CO2 + Phosphatidylethanolamine (15-methyl-hexadecanoyl, iso-C17)  (cytosol)

104. isoheptadecanoyl-phosphatidic acid phosphatase (PAI17P), EC 3.1.3.4
   H2O + 1,2-diisoheptadecanoyl-sn-glycerol 3-phosphate (15-methyl-hexadecanoyl, iso-C17) -> 1,2-Diisoheptadecanoyl-sn-glycerol + phosphate  (cytosol)

105. isoheptadecanoyl-Diacylglycerol kinase (IHDGK), EC 2.7.1.107
   1,2-Diisoheptadecanoyl-sn-glycerol + ATP -> ADP + H+ + 1,2-diisoheptadecanoyl-sn-glycerol 3-phosphate (15-methyl-hexadecanoyl, iso-C17)  (cytosol)
   Genes: CN08_RS07585

106. glycerol-3-phosphate cytidylyltransferase (G3PCT), EC 2.7.7.39
   CTP + Glycerol 3-phosphate + H+ -> CDPglycerol + Diphosphate  (cytosol)

107. Glycerol-3-Phosphate Dehydrogenase (NAD) (G3PD1), EC 1.1.1.94
   Glycerol 3-phosphate + NAD+ <-> Dihydroxyacetone phosphate + H+ + NADH  (cytosol)
   Genes: CN08_RS13000

108. glycerol-3-phosphate dehydrogenase (NADP) (G3PD2), EC 1.1.1.94
   Glycerol 3-phosphate + NADP+ -> Dihydroxyacetone phosphate + H+ + NADPH  (cytosol)
   Genes: CN08_RS13000

109. glycerol 3 phosphate oxidase (G3PO), EC 1.1.3.21
   Glycerol 3-phosphate + O2 -> Dihydroxyacetone phosphate + Hydrogen peroxide  (cytosol)
   Genes: CN08_RS13470

110. apolipoprotein N acyl transferase (APAT), EC 2.3.1.-
   Acetyl-CoA + H2O + 2,3,4,5-Tetrahydrodipicolinate <-> N Acetyl L 2 amino 6 oxopimelate + CoA  (cytosol)
   Genes: 886289.3.21.peg

111. diacylglycerol kinase (n-C12:0) (DAGK120), EC 2.7.1.107
   1,2-Diacyl-sn-glycerol (didodecanoyl, n-C12:0) + ATP -> ADP + H+ + 1,2-didodecanoyl-sn-glycerol 3-phosphate  (cytosol)
   Genes: CN08_RS07585

112. diacylglycerol kinase (n-C14:0) (DAGK140), EC 2.7.1.107
   1,2-Diacyl-sn-glycerol (ditetradecanoyl, n-C14:0) + ATP -> ADP + H+ + 1,2-ditetradecanoyl-sn-glycerol 3-phosphate  (cytosol)
   Genes: CN08_RS07585

113. diacylglycerol kinase (n-C14:1) (DAGK141), EC 2.7.1.107
   1,2-Diacyl-sn-glycerol (ditetradec-7-enoyl, n-C14:1) + ATP -> ADP + H+ + 1,2-ditetradec-7-enoyl-sn-glycerol 3-phosphate  (cytosol)
   Genes: CN08_RS07585

114. diacylglycerol kinase (n-C16:0) (DAGK160), EC 2.7.1.107
   1,2-Diacyl-sn-glycerol (dihexadecanoyl, n-C16:0) + ATP -> ADP + H+ + 1,2-dihexadecanoyl-sn-glycerol 3-phosphate  (cytosol)
   Genes: CN08_RS07585

115. diacylglycerol kinase (n-C16:1) (DAGK161), EC 2.7.1.107
   1,2-Diacyl-sn-glycerol (dihexadec-9-enoyl, n-C16:1) + ATP -> ADP + H+ + 1,2-dihexadec-9-enoyl-sn-glycerol 3-phosphate  (cytosol)
   Genes: CN08_RS07585

116. diacylglycerol kinase (n-C18:1) (DAGK181), EC 2.7.1.107
   1,2-Diacyl-sn-glycerol (dioctadec-11-enoyl, n-C18:1) + ATP -> ADP + H+ + 1,2-dioctadec-11-enoyl-sn-glycerol 3-phosphate  (cytosol)
   Genes: CN08_RS07585

117. Glycerophosphodiester Phosphodiesterase (Glycerophosphocholine) (GPDDA1), EC 3.1.4.2, 3.1.4.46
   sn-Glycero-3-phosphocholine + H2O -> Choline + Glycerol 3-phosphate + H+  (cytosol)
   Genes: CN08_RS07710

118. Glycerophosphodiester phosphodiesterase (Glycerophosphoethanolamine) (GPDDA2), EC 3.1.4.46
   sn-Glycero-3-phosphoethanolamine + H2O -> Ethanolamine + Glycerol 3-phosphate + H+  (cytosol)
   Genes: CN08_RS07710

119. Glycerophosphodiester phosphodiesterase (Glycerophosphoglycerol) (GPDDA4), EC 3.1.4.46
   Glycerophosphoglycerol + H2O -> Glycerol 3-phosphate + Glycerol + H+  (cytosol)
   Genes: CN08_RS07710

120. anteisopentadecanoyl-Diacylglycerol kinase (IAPDGK), EC 2.7.1.107
   1,2-Dianteisopentadecanoyl-sn-glycerol + ATP -> ADP + H+ + 1,2-dianteisopentadecanoyl-sn-glycerol 3-phosphate (12-methyl-tetradecanoyl, anteiso-C15)  (cytosol)
   Genes: CN08_RS07585

121. isohexadecanoyl-Diacylglycerol kinase (IHXDGK), EC 2.7.1.107
   1,2-Diisohexadecanoyl-sn-glycerol + ATP -> ADP + H+ + 1,2-diisohexadecanoyl-sn-glycerol 3-phosphate (14-methyl-pentadecanoyl, iso-C16)  (cytosol)
   Genes: CN08_RS07585

122. isopentadecanoyl-Diacylglycerol kinase (IPDGK), EC 2.7.1.107
   1,2-Diisopentadecanoyl-sn-glycerol + ATP -> ADP + H+ + 1,2-diisopentadecanoyl-sn-glycerol 3-phosphate (13-methyl-tetradecanoyl, iso-C15)  (cytosol)
   Genes: CN08_RS07585

123. isotetradecanoyl-Diacylglycerol kinase (ITDGK), EC 2.7.1.107
   1,2-Diisotetradecanoyl-sn-glycerol + ATP -> ADP + H+ + 1,2-diisotetradecanoyl-sn-glycerol 3-phosphate (12-methyl-tridecanoyl, iso-C14)  (cytosol)
   Genes: CN08_RS07585